filtered-Reactions.tbl (DriesClose/Validation-PaRMMoSaHN): UTP and CTP dephosphorylation II
Organism: an organism or community that the file does not name
12 reactions and 17 genes.

1. ATP phosphohydrolase (protein-secreting), EC 7.1.2.2, 3.6.3.14
   H2O + ATP => Phosphate + H+ + ADP  (cytosol)
   Genes: (MAHDIM_10025 and MAHDIM_10035) or MAHDIM_01930 or MAHDIM_01935 or MAHDIM_02195 or MAHDIM_02200 or MAHDIM_04295 or MAHDIM_04320 or MAHDIM_05785 or MAHDIM_05940 or MAHDIM_07255 or MAHDIM_07260 or MAHDIM_09680 or MAHDIM_09685 or MAHDIM_10005 or MAHDIM_10190

2. UDP phosphohydrolase, EC 3.6.1.6
   H2O + UDP => Phosphate + 2 H+ + UMP  (cytosol)
   Genes: MAHDIM_05940

3. UTP phosphohydrolase, EC 3.6.1.15
   H2O + UTP => Phosphate + H+ + UDP  (cytosol)
   Genes: MAHDIM_05940

4. GDP phosphohydrolase, EC 3.6.1.6
   H2O + GDP => Phosphate + 2 H+ + GMP  (cytosol)
   Genes: MAHDIM_05940

5. GTP phosphohydrolase (vesicle-releasing), EC 3.6.1.15
   H2O + GTP => Phosphate + H+ + GDP  (cytosol)
   Genes: MAHDIM_05940

6. UTP:ammonia ligase(ADP-forming), EC 6.3.4.2
   ATP + NH3 + UTP => Phosphate + 2 H+ + ADP + CTP  (cytosol)
   Genes: MAHDIM_02845

7. CTP phosphohydrolase, EC 3.6.1.15
   H2O + CTP => Phosphate + H+ + CDP  (cytosol)
   Genes: MAHDIM_05940

8. CDP phosphohydrolase, EC 3.6.1.6
   H2O + CDP => Phosphate + 2 H+ + CMP  (cytosol)
   Genes: MAHDIM_05940

9. UTP:L-glutamine amido-ligase (ADP-forming), EC 6.3.4.2
   H2O + ATP + L-Glutamine + UTP => Phosphate + 2 H+ + ADP + L-Glutamate + CTP  (cytosol)
   Genes: MAHDIM_02845

10. ITP phosphohydrolase, EC 3.6.1.15
   H2O + ITP => Phosphate + H+ + IDP  (cytosol)
   Genes: MAHDIM_05940

11. IDP phosphohydrolase, EC 3.6.1.6
   H2O + IDP => Phosphate + 2 H+ + IMP  (cytosol)
   Genes: MAHDIM_05940

12. dTDP phosphohydrolase, EC 3.6.1.6
   H2O + dTDP => Phosphate + 2 H+ + dTMP  (cytosol)
   Genes: MAHDIM_05940

Genes: MAHDIM_10025, MAHDIM_10035, MAHDIM_01930, MAHDIM_01935, MAHDIM_02195, MAHDIM_02200, MAHDIM_04295, MAHDIM_04320, MAHDIM_05785, MAHDIM_05940, MAHDIM_07255, MAHDIM_07260, MAHDIM_09680, MAHDIM_09685, MAHDIM_10005, MAHDIM_10190, MAHDIM_02845